iRH830_sap_KO_aspta.smbl (St659/SodalisFBAEvolution): Intracellular demand
Organism: an organism or community that the file does not name
1 reaction.
The model file names no subsystems; reactions are grouped by the subsystem or pathway that their identifiers have in BiGG, VMH, KEGG or MetaCyc, so a group may be only a fragment of its pathway.

Boundary reactions, cytosol, leaves the system: 4-Hydroxy-benzyl alcohol.